*Glutathione Metabolism in an organism or community that the file does not name
Subsystem of iIS312 (SBRG/bigg_models_data), a genome-scale metabolic model of an organism or community that the file does not name. It holds 4 reactions and 3 genes.

1. glutathione peridoxase (GTHP)
   2 Reduced glutathione + Hydrogen peroxide <-> Oxidized glutathione + 2 H2O  (cytosol)
   Genes: TCDM_13950 or TCDM_14122

2. glutathione peridoxase (GTHPm), EC 1.11.1.9
   2 Reduced glutathione + Hydrogen peroxide <-> Oxidized glutathione + 2 H2O  (mitochondria)
   Genes: TCDM_13950 or TCDM_14122

3. glutathione peridoxase (GTHPx)
   2 Reduced glutathione + Hydrogen peroxide <-> Oxidized glutathione + 2 H2O  (glycosome)
   Genes: TCDM_13950 or TCDM_14122

4. 5-Oxoproline amidohydrolase (ATP-hydrolysing) (5OPROS)
   5 Oxoproline + ATP C10H12N5O13P3 + 2 H2O -> ADP C10H12N5O10P2 + glu DASH L c + H+ + Phosphate  (cytosol)
   Genes: TCDM_02419

Genes: TCDM_13950, TCDM_14122, TCDM_02419